Cardiolipin Biosynthesis CL(20:4(5Z,8Z,11Z,14Z)/20:3(5Z,8Z,11Z)/18:2(9Z,12Z)/16:1(9Z)) (SMP0072116, PW073132)

Organism: Mus musculus
Category: Metabolic

Description:
Cardiolipin (CL) is an important component of the inner mitochondrial membrane where it constitutes about 20% of the total lipid composition. It is essential for the optimal function of numerous enzymes that are involved in mitochondrial energy metabolism (Wikipedia). Cardiolipin biosynthesis occurs mainly in the mitochondria, but there also exists an alternative synthesis route for CDP-diacylglycerol that takes place in the endoplasmic reticulum. This second route may supplement this pathway. All membrane-localized enzymes are coloured dark green in the image. First, dihydroxyacetone phosphate (or glycerone phosphate) from glycolysis is used by the cytosolic enzyme glycerol-3-phosphate dehydrogenase [NAD(+)] to synthesize sn-glycerol 3-phosphate. Second, the mitochondrial outer membrane enzyme glycerol-3-phosphate acyltransferase esterifies an acyl-group to the sn-1 position of sn-glycerol 3-phosphate to form 1-acyl-sn-glycerol 3-phosphate (lysophosphatidic acid or LPA). Third, the enzyme 1-acyl-sn-glycerol-3-phosphate acyltransferase converts LPA into phosphatidic acid (PA or 1,2-diacyl-sn-glycerol 3-phosphate) by esterifying an acyl-group to the sn-2 position of the glycerol backbone. PA is then transferred to the inner mitochondrial membrane to continue cardiolipin synthesis. Fourth, magnesium-dependent phosphatidate cytidylyltransferase catalyzes the conversion of PA into CDP-diacylglycerol. Fifth, CDP-diacylglycerol--glycerol-3-phosphate 3-phosphatidyltransferase synthesizes phosphatidylglycerophosphate (PGP). Sixth, phosphatidylglycerophosphatase and protein-tyrosine phosphatase dephosphorylates PGP to form phosphatidylglycerol (PG). Last, cardiolipin synthase catalyzes the synthesis of cardiolipin by transferring a phosphatidyl group from a second CDP-diacylglycerol to PG. It requires a divalent metal cation cofactor.

Reactions and transport:
1. NADH + Dihydroxyacetone phosphate + Hydrogen Ion => NAD + Glycerol 3-phosphate; catalyst: Glycerol-3-phosphate dehydrogenase [NAD(+)], cytoplasmic (Gpd1)
2. Arachidonyl-CoA + Glycerol 3-phosphate => Coenzyme A + LPA(20:4(5Z,8Z,11Z,14Z)/0:0); catalyst: Glycerol-3-phosphate acyltransferase 1, mitochondrial (Gpam)
3. LPA(20:4(5Z,8Z,11Z,14Z)/0:0) + Meadoyl-CoA => Coenzyme A + PA(20:4(5Z,8Z,11Z,14Z)/20:3(5Z,8Z,11Z)); catalyst: 1-acyl-sn-glycerol-3-phosphate acyltransferase epsilon (Agpat5)
4. Transport: PA(20:4(5Z,8Z,11Z,14Z)/20:3(5Z,8Z,11Z)) [Mitochondrial Outer Membrane] => PA(20:4(5Z,8Z,11Z,14Z)/20:3(5Z,8Z,11Z)) [Mitochondrial Inner Membrane]
5. Cytidine triphosphate + PA(20:4(5Z,8Z,11Z,14Z)/20:3(5Z,8Z,11Z)) => CDP-DG(20:4(5Z,8Z,11Z,14Z)/20:3(5Z,8Z,11Z)) + Pyrophosphate; catalyst: Phosphatidate cytidylyltransferase 2 (Cds2); EC 2.7.7.41
6. CDP-DG(20:4(5Z,8Z,11Z,14Z)/20:3(5Z,8Z,11Z)) + Glycerol 3-phosphate => Cytidine monophosphate + PGP(20:4(5Z,8Z,11Z,14Z)/20:3(5Z,8Z,11Z)); catalyst: CDP-diacylglycerol--glycerol-3-phosphate 3-phosphatidyltransferase, mitochondrial (Pgs1); EC 2.7.8.5
7. Water + PGP(20:4(5Z,8Z,11Z,14Z)/20:3(5Z,8Z,11Z)) => PG(20:4(5Z,8Z,11Z,14Z)/20:3(5Z,8Z,11Z)) + Phosphate; catalyst: Phosphatidylglycerophosphatase and protein-tyrosine phosphatase 1 (Ptpmt1)
8. CDP-DG(18:2(9Z,12Z)/16:1(9Z)) + PG(20:4(5Z,8Z,11Z,14Z)/20:3(5Z,8Z,11Z)) => Cytidine monophosphate + CL(20:4(5Z,8Z,11Z,14Z)/20:3(5Z,8Z,11Z)/18:2(9Z,12Z)/16:1(9Z)); catalyst: Cardiolipin synthase (CMP-forming) (Crls1)

Linked pathways:
Glycolysis via Dihydroxyacetone phosphate

Proteins:
Glycerol-3-phosphate acyltransferase 1, mitochondrial (Gpam, Q61586); Phosphatidylglycerophosphatase and protein-tyrosine phosphatase 1 (Ptpmt1, Q66GT5); CDP-diacylglycerol--glycerol-3-phosphate 3-phosphatidyltransferase, mitochondrial (Pgs1, Q8BHF7); Phosphatidate cytidylyltransferase 2 (Cds2, Q99L43); 1-acyl-sn-glycerol-3-phosphate acyltransferase epsilon (Agpat5, Q9D1E8); Cardiolipin synthase (CMP-forming) (Crls1, Q80ZM8); Glycerol-3-phosphate dehydrogenase [NAD(+)], cytoplasmic (Gpd1, P13707)

Metabolites:
Arachidonyl-CoA; CDP-DG(18:2(9Z,12Z)/16:1(9Z)); CDP-DG(20:4(5Z,8Z,11Z,14Z)/20:3(5Z,8Z,11Z)); CL(20:4(5Z,8Z,11Z,14Z)/20:3(5Z,8Z,11Z)/18:2(9Z,12Z)/16:1(9Z)); Coenzyme A; Cytidine monophosphate; Cytidine triphosphate; Dihydroxyacetone phosphate; Glycerol 3-phosphate; Hydrogen Ion; LPA(20:4(5Z,8Z,11Z,14Z)/0:0); Meadoyl-CoA; NAD; NADH; PA(20:4(5Z,8Z,11Z,14Z)/20:3(5Z,8Z,11Z)); PG(20:4(5Z,8Z,11Z,14Z)/20:3(5Z,8Z,11Z)); PGP(20:4(5Z,8Z,11Z,14Z)/20:3(5Z,8Z,11Z)); Phosphate; Pyrophosphate; Water